Glucosinolate biosynthesis in Enterobacter sp. (strain 638)
Subsystem of Path2Models BMID000000141544, a genome-scale metabolic model of Enterobacter sp. (strain 638). It holds 3 reactions and 4 genes.
The model assigns no subsystems; reactions are grouped by the KEGG pathway of their KEGG reaction, so a group may be only a fragment of its pathway. Arrows are two-way because the pipeline did not curate directions.

1. L-Valine:2-oxoglutarate aminotransferase, EC 2.6.1.42, 2.6.1.6
   3-methyl-2-oxobutanoate + L-glutamate <-> L-valine zwitterion + 2-oxoglutarate  (intracellular)
   Genes: Ent638_4013 or Ent638_0149 or Ent638_2834 or MetaCyc_GJC8_765_MONOMER

2. L-Isoleucine:2-oxoglutarate aminotransferase, EC 2.6.1.42, 2.6.1.67
   2-oxoglutarate + L-isoleucine zwitterion <-> (S)-3-methyl-2-oxovalerate + L-glutamate  (intracellular)
   Genes: Ent638_4013 or MetaCyc_GJC8_765_MONOMER

3. L-Leucine:2-oxoglutarate aminotransferase, EC 2.6.1.42, 2.6.1.6, 2.6.1.67
   4-methyl-2-oxopentanoate + L-glutamate <-> L-leucine zwitterion + 2-oxoglutarate  (intracellular)
   Genes: Ent638_4013 or MetaCyc_GJC8_765_MONOMER